Pathway: Biosynthesis of secondary metabolites - Paenibacillus ihbetae (part 2 of 3)
KEGG pathway pib01110
Organism: Paenibacillus ihbetae (Prokaryotes > Bacteria > Bacilli > Paenibacillus)
Projected from a reference pathway through KEGG orthologs, so not all of it need apply to this organism.
Only part of this genome's gene assignments is listed here.

## Ornithine-ammonia cycle (module M00978, partly present)
2. L-Glutamine <=> Carbamoyl phosphate. 2 ATP + L-Glutamine + HCO3- + H2O <=> 2 ADP + Orthophosphate + L-Glutamate + Carbamoyl phosphate (R00575, EC 6.3.5.5). Catalysed by carbamoyl-phosphate synthase large subunit: BBD41_05680; carbamoyl-phosphate synthase small subunit: BBD41_05685.
3. Carbamoyl phosphate <=> L-Citrulline. Carbamoyl phosphate + L-Ornithine <=> Orthophosphate + L-Citrulline (R01398, EC 2.1.3.3). Catalysed by ornithine carbamoyltransferase: BBD41_16690.
4. L-Citrulline <=> N-(L-Arginino)succinate. ATP + L-Citrulline + L-Aspartate <=> AMP + Diphosphate + N-(L-Arginino)succinate (R01954, EC 6.3.4.5). Catalysed by argininosuccinate synthase: BBD41_16695.
5. N-(L-Arginino)succinate <=> L-Arginine. N-(L-Arginino)succinate <=> Fumarate + L-Arginine (R01086, EC 4.3.2.1). Catalysed by argininosuccinate lyase: BBD41_16700.
6. L-Arginine <=> CO2 + Ammonia. Reaction R13308.

## Glyoxylate cycle (module M00012, partly present)
1. Acetyl-CoA + Oxaloacetate <=> Citrate. Citrate + CoA <=> Acetyl-CoA + H2O + Oxaloacetate (R00351, EC 2.3.3.5). Catalysed by 2-methylcitrate synthase: BBD41_21030.
2. Citrate <=> cis-Aconitate. Citrate <=> cis-Aconitate + H2O (R01325, EC 4.2.1.3). Catalysed by aconitate hydratase A / 2-methylisocitrate dehydratase: BBD41_10535.
3. cis-Aconitate <=> Isocitrate. Isocitrate <=> cis-Aconitate + H2O (R01900, EC 4.2.1.3). Catalysed by aconitate hydratase A / 2-methylisocitrate dehydratase: BBD41_10535.
4. Isocitrate <=> Glyoxylate. Reaction R00479.
5. Acetyl-CoA + Glyoxylate => (S)-Malate. Reaction R00472 or R00473 then R10612.
6. (S)-Malate <=> Oxaloacetate. (S)-Malate + NAD+ <=> Oxaloacetate + NADH + H+ (R00342, EC 1.1.1.37). Catalysed by malate dehydrogenase: BBD41_21040.

## Phenylalanine biosynthesis, chorismate => phenylpyruvate => phenylalanine (module M00024, partly present)
1. Chorismate <=> Prephenate (R01715, EC 5.4.99.5). Catalysed by chorismate mutase: BBD41_04055; chorismate mutase: BBD41_07155; 3-deoxy-7-phosphoheptulonate synthase / chorismate mutase: BBD41_21660.
2. Prephenate <=> Phenylpyruvate. Prephenate <=> Phenylpyruvate + H2O + CO2 (R01373, EC 4.2.1.51, 4.2.1.91). Catalysed by cyclohexadienyl dehydratase: BBD41_10825; prephenate dehydratase: BBD41_07135.
3. Phenylpyruvate <=> L-Phenylalanine. L-Phenylalanine + 2-Oxoglutarate <=> Phenylpyruvate + L-Glutamate (R00694, EC 2.6.1.9). Catalysed by histidinol-phosphate aminotransferase: BBD41_04020.

## Trehalose biosynthesis, D-glucose-1P => trehalose (module M00565, partly present)
1. D-Glucose 1-phosphate <=> ADP-glucose. ATP + D-Glucose 1-phosphate <=> Diphosphate + ADP-glucose (R00948, EC 2.7.7.27). Catalysed by glucose-1-phosphate adenylyltransferase: BBD41_02795.
2. ADP-glucose <=> Amylose. ADP-glucose + Amylose <=> ADP + Amylose (R02421, EC 2.4.1.21). Catalysed by starch synthase: BBD41_02785.
3. Amylose <=> Starch (R02110, EC 2.4.1.18). Catalysed by 1,4-alpha-glucan branching enzyme: BBD41_02790.
4. Starch <=> Maltodextrin. Reaction R11261.
5. Maltodextrin <=> 1-alpha-D-[(1->4)-alpha-D-Glucosyl](n-1)-alpha-D-glucopyranoside. Reaction R01824.
6. 1-alpha-D-[(1->4)-alpha-D-Glucosyl](n-1)-alpha-D-glucopyranoside <=> alpha,alpha-Trehalose. Reaction R11256.

## Further reactions
* 3-Oxo-OPC8-CoA <=> OPC6-CoA. OPC6-CoA + Acetyl-CoA <=> CoA + 3-Oxo-OPC8-CoA (R07891, EC 2.3.1.16). Catalysed by acetyl-CoA acyltransferase: BBD41_12920.
* 3-Oxo-OPC6-CoA <=> OPC4-CoA. OPC4-CoA + Acetyl-CoA <=> CoA + 3-Oxo-OPC6-CoA (R07895, EC 2.3.1.16). Catalysed by acetyl-CoA acyltransferase: BBD41_12920.
* 3-Oxo-OPC4-CoA <=> (+)-7-Isojasmonic acid CoA. (+)-7-Isojasmonic acid CoA + Acetyl-CoA <=> CoA + 3-Oxo-OPC4-CoA (R07899, EC 2.3.1.16). Catalysed by acetyl-CoA acyltransferase: BBD41_12920.
* Acetyl-CoA <=> Acetoacetyl-CoA. 2 Acetyl-CoA <=> CoA + Acetoacetyl-CoA (R00238, EC 2.3.1.16). Catalysed by acetyl-CoA acyltransferase: BBD41_12920.
* trans-Anhydromevalonate 5-phosphate <=> Isopentenyl phosphate. trans-Anhydromevalonate 5-phosphate <=> Isopentenyl phosphate + CO2 (R12895, EC 4.1.1.126). Catalysed by flavin prenyltransferase: BBD41_04090.
* 2-Phosphoglycolate <=> Glycolate. 2-Phosphoglycolate + H2O <=> Glycolate + Orthophosphate (R01334, EC 3.1.3.18). Catalysed by phosphoglycolate phosphatase: BBD41_06785, BBD41_20910.
* Glycolate + Oxygen <=> Glyoxylate + Hydrogen peroxide (R00475, EC 1.1.3.15). Catalysed by glycolate dehydrogenase FAD-linked subunit: BBD41_08850; glycolate dehydrogenase iron-sulfur subunit: BBD41_08855.
* Hydrogen peroxide <=> Oxygen. 2 Hydrogen peroxide <=> Oxygen + 2 H2O (R00009, EC 1.11.1.6). Catalysed by catalase: BBD41_15925, BBD41_16025, BBD41_27435.
* Glyoxylate + L-Glutamate <=> 2-Oxoglutarate + Glycine. Glycine + 2-Oxoglutarate <=> Glyoxylate + L-Glutamate (R00372, EC 2.6.1.-). Catalysed by 2-aminoadipate transaminase: BBD41_20540.
* Glycine <=> L-Serine. 5,10-Methylenetetrahydrofolate + Glycine + H2O <=> Tetrahydrofolate + L-Serine (R00945, EC 2.1.2.1). Catalysed by glycine hydroxymethyltransferase: BBD41_16345.
* Glycine <=> Ammonia. Glycine + Tetrahydrofolate + NAD+ <=> 5,10-Methylenetetrahydrofolate + Ammonia + CO2 + NADH + H+ (R01221, EC 1.4.1.27). Catalysed by glycine cleavage system P protein (glycine dehydrogenase) subunit 1: BBD41_27405; glycine cleavage system P protein (glycine dehydrogenase) subunit 2: BBD41_27400; dihydrolipoyl dehydrogenase: BBD41_02860, BBD41_04460; glycine cleavage system T protein (aminomethyltransferase): BBD41_27410.
* 1,4-Dihydroxy-2-naphthoate + all-trans-Polyprenyl diphosphate <=> Demethylmenaquinol. all-trans-Polyprenyl diphosphate + 1,4-Dihydroxy-2-naphthoate <=> Demethylmenaquinol + Diphosphate + CO2 (R10757, EC 2.5.1.74). Catalysed by 1,4-dihydroxy-2-naphthoate polyprenyltransferase: BBD41_19545.
* Demethylmenaquinol <=> Menaquinol. Demethylmenaquinol + S-Adenosyl-L-methionine <=> Menaquinol + S-Adenosyl-L-homocysteine (R09736, EC 2.1.1.163). Catalysed by demethylmenaquinone methyltransferase / 2-methoxy-6-polyprenyl-1,4-benzoquinol methylase: BBD41_04100.
* 4-Hydroxybenzoate + all-trans-Polyprenyl diphosphate <=> 4-Hydroxy-3-polyprenylbenzoate. all-trans-Polyprenyl diphosphate + 4-Hydroxybenzoate <=> 4-Hydroxy-3-polyprenylbenzoate + Diphosphate (R05000, EC 2.5.1.39). Catalysed by 4-hydroxybenzoate polyprenyltransferase: BBD41_04095.
* 4-Hydroxy-3-polyprenylbenzoate <=> 2-Polyprenylphenol. 2-Polyprenylphenol + CO2 <=> 4-Hydroxy-3-polyprenylbenzoate (R04985, EC 4.1.1.98). Catalysed by flavin prenyltransferase: BBD41_04090.
* 2-Methoxy-6-all-trans-polyprenyl-1,4-benzoquinol <=> 5-Methoxy-2-methyl-3-(all-trans-polyprenyl)benzene-1,4-diol. S-Adenosyl-L-methionine + 2-Methoxy-6-all-trans-polyprenyl-1,4-benzoquinol <=> S-Adenosyl-L-homocysteine + 5-Methoxy-2-methyl-3-(all-trans-polyprenyl)benzene-1,4-diol (R09737, EC 2.1.1.201). Catalysed by demethylmenaquinone methyltransferase / 2-methoxy-6-polyprenyl-1,4-benzoquinol methylase: BBD41_04100.
* 3,4-Dihydroxy-L-phenylalanine <=> 4,5-seco-Dopa. 3,4-Dihydroxy-L-phenylalanine + Oxygen <=> 4,5-seco-Dopa (R08836, EC 1.13.11.-). Catalysed by 4,5-DOPA dioxygenase extradiol: BBD41_10065.
* D-Fructose 6-phosphate <=> D-Mannose 6-phosphate. D-Mannose 6-phosphate <=> D-Fructose 6-phosphate (R00772, EC 5.3.1.8). Catalysed by mannose-6-phosphate isomerase: BBD41_20145.
* D-Mannose 6-phosphate <=> D-Mannose 1-phosphate (R01818, EC 5.4.2.8). Catalysed by phosphomannomutase / phosphoglucomutase: BBD41_00460.
* D-Mannose 1-phosphate <=> GDP-mannose. GTP + D-Mannose 1-phosphate <=> Diphosphate + GDP-mannose (R00885, EC 2.7.7.13). Catalysed by mannose-1-phosphate guanylyltransferase: BBD41_00475.
* Anthraniloyl-CoA <=> 2-Methylquinolin-4-ol. Anthraniloyl-CoA + 2 Malonyl-CoA <=> 2-Methylquinolin-4-ol + 3 CO2 + 3 CoA (R12049, EC 2.3.1.-). Catalysed by acyl carrier protein: BBD41_24275.
* Indoleglycerol phosphate <=> Indole. Indoleglycerol phosphate <=> Indole + D-Glyceraldehyde 3-phosphate (R02340, EC 4.2.1.20). Catalysed by tryptophan synthase alpha chain: BBD41_04025; tryptophan synthase beta chain: BBD41_04030.
* L-Methionine <=> S-Adenosyl-L-methionine. Orthophosphate + Diphosphate + S-Adenosyl-L-methionine <=> ATP + L-Methionine + H2O (R00177, EC 2.5.1.6). Catalysed by S-adenosylmethionine synthetase: BBD41_16515.
* Fe-coproporphyrin III <=> Heme. Fe-coproporphyrin III + 2 Hydrogen peroxide <=> Heme + 2 CO2 + 4 H2O (R11522, EC 1.3.98.5). Catalysed by hydrogen peroxide-dependent heme synthase: BBD41_18905.
* Kanosamine 6-phosphate <=> Kanosamine. Kanosamine 6-phosphate + H2O <=> Kanosamine + Orthophosphate (R10547, EC 3.1.3.92). Catalysed by kanosamine-6-phosphate phosphatase: BBD41_28890.
* L-Arogenate <=> L-Phenylalanine. L-Arogenate <=> L-Phenylalanine + H2O + CO2 (R00691, EC 4.2.1.51, 4.2.1.91). Catalysed by cyclohexadienyl dehydratase: BBD41_10825; prephenate dehydratase: BBD41_07135.
* trans,trans-Farnesyl diphosphate <=> di-trans,poly-cis-Undecaprenyl diphosphate. trans,trans-Farnesyl diphosphate + 8 Isopentenyl diphosphate <=> di-trans,poly-cis-Undecaprenyl diphosphate + 8 Diphosphate (R06447, EC 2.5.1.31). Catalysed by undecaprenyl diphosphate synthase: BBD41_24755.
* trans,trans-Farnesyl diphosphate <=> all-trans-Heptaprenyl diphosphate. trans,trans-Farnesyl diphosphate + 4 Isopentenyl diphosphate <=> all-trans-Heptaprenyl diphosphate + 4 Diphosphate (R09247, EC 2.5.1.30). Catalysed by heptaprenyl diphosphate synthase component 1: BBD41_04105; heptaprenyl diphosphate synthase component 2: BBD41_04080.
* Acyl-carrier protein + Malonyl-CoA <=> Malonyl-[acyl-carrier protein]. Malonyl-CoA + Acyl-carrier protein <=> CoA + Malonyl-[acyl-carrier protein] (R01626, EC 2.3.1.39). Catalysed by [acyl-carrier-protein] S-malonyltransferase: BBD41_24265.
* Acetyl-CoA <=> Malonyl-CoA. ATP + Acetyl-CoA + HCO3- <=> ADP + Orthophosphate + Malonyl-CoA (R00742, EC 6.4.1.2). Catalysed by acetyl-CoA carboxylase, biotin carboxylase subunit: BBD41_04580; acetyl-CoA carboxylase carboxyl transferase subunit alpha: BBD41_21000; acetyl-CoA carboxylase carboxyl transferase subunit beta: BBD41_20995; acetyl-CoA carboxylase biotin carboxyl carrier protein: BBD41_04585.
* Acetaldehyde <=> Acetate. Acetaldehyde + NAD+ + H2O <=> Acetate + NADH + H+ (R00710, EC 1.2.1.3). Catalysed by aldehyde dehydrogenase (NAD+): BBD41_18980.
* Acetate <=> Acetyl-CoA. ATP + Acetate + CoA <=> AMP + Diphosphate + Acetyl-CoA (R00235, EC 6.2.1.1). Catalysed by acetyl-CoA synthetase: BBD41_05340.
* Propanoyl-CoA + Acetyl-CoA <=> 2-Methylacetoacetyl-CoA. Propanoyl-CoA + Acetyl-CoA <=> CoA + 2-Methylacetoacetyl-CoA (R00927, EC 2.3.1.16). Catalysed by acetyl-CoA acyltransferase: BBD41_12920.
* cis-beta-D-Glucosyl-2-hydroxycinnamate <=> cis-2-Hydroxycinnamate. cis-beta-D-Glucosyl-2-hydroxycinnamate + H2O <=> cis-2-Hydroxycinnamate + D-Glucose (R04998, EC 3.2.1.21). Catalysed by beta-glucosidase: BBD41_01285, BBD41_01360, BBD41_01365, BBD41_05540, BBD41_12565, BBD41_16180, BBD41_17155, BBD41_21380; beta-glucosidase: BBD41_18070.
* Malonyl-CoA <=> Dodecanoyl-[acyl-carrier protein]. Malonyl-CoA + Acetyl-CoA <=> Dodecanoyl-[acyl-carrier protein] (R11671). Catalysed by 3-oxoacyl-[acyl-carrier protein] reductase: BBD41_01900, BBD41_15300, fabG (BBD41_18845), BBD41_20740, BBD41_24270, BBD41_24935, BBD41_27920, BBD41_28075; [acyl-carrier-protein] S-malonyltransferase: BBD41_24265.
* Glycerone phosphate <=> sn-Glycerol 1-phosphate. sn-Glycerol 1-phosphate + NAD+ <=> Glycerone phosphate + NADH + H+ (R05679, EC 1.1.1.261). Catalysed by glycerol-1-phosphate dehydrogenase [NAD(P)+]: BBD41_06660, BBD41_10845.
* Glycerone phosphate <=> sn-Glycerol 1-phosphate. sn-Glycerol 1-phosphate + NADP+ <=> Glycerone phosphate + NADPH + H+ (R05680, EC 1.1.1.261). Catalysed by glycerol-1-phosphate dehydrogenase [NAD(P)+]: BBD41_06660, BBD41_10845.
* Pyruvate <=> Phosphoenolpyruvate. ATP + Pyruvate <=> ADP + Phosphoenolpyruvate (R00200, EC 2.7.1.40). Catalysed by pyruvate kinase: BBD41_08990, BBD41_21005.
* Pyruvate <=> Acetyl-CoA. Pyruvate + CoA + NAD+ <=> Acetyl-CoA + CO2 + NADH + H+ (R00209, EC 1.2.1.104). Catalysed by pyruvate dehydrogenase E1 component subunit alpha: BBD41_02875; pyruvate dehydrogenase E1 component subunit beta: BBD41_02870; dihydrolipoyl dehydrogenase: BBD41_02860, BBD41_04460; pyruvate dehydrogenase E2 component (dihydrolipoyllysine-residue acetyltransferase): BBD41_02865.
* 4-Coumarate <=> 4-Hydroxystyrene. 4-Coumarate <=> 4-Hydroxystyrene + CO2 (R02952, EC 4.1.1.102). Catalysed by flavin prenyltransferase: BBD41_04090.
* Dopamine <=> 3,4-Dihydroxyphenylacetaldehyde. Dopamine + H2O + Oxygen <=> 3,4-Dihydroxyphenylacetaldehyde + Ammonia + Hydrogen peroxide (R04300, EC 1.4.3.4). Catalysed by monoamine oxidase: BBD41_28780.
* L-Tyrosine <=> 3-(4-Hydroxyphenyl)pyruvate. L-Tyrosine + 2-Oxoglutarate <=> 3-(4-Hydroxyphenyl)pyruvate + L-Glutamate (R00734, EC 2.6.1.9). Catalysed by histidinol-phosphate aminotransferase: BBD41_04020.
* Dimethylallyl diphosphate <=> tRNA containing 6-isopentenyladenosine. Dimethylallyl diphosphate + tRNA adenine <=> Diphosphate + tRNA containing 6-isopentenyladenosine (R01122, EC 2.5.1.75). Catalysed by tRNA dimethylallyltransferase: BBD41_03430.
* Dimethylallyl diphosphate <=> 1-Hydroxy-2-methyl-2-butenyl 4-diphosphate. Dimethylallyl diphosphate + 2 Oxidized ferredoxin + H2O <=> 1-Hydroxy-2-methyl-2-butenyl 4-diphosphate + 2 Reduced ferredoxin + 2 H+ (R08210, EC 1.17.7.4). Catalysed by 4-hydroxy-3-methylbut-2-en-1-yl diphosphate reductase: BBD41_20470.
* Chorismate <=> 3-[(1-Carboxyvinyl)oxy]benzoate. Chorismate <=> 3-[(1-Carboxyvinyl)oxy]benzoate + H2O (R10666, EC 4.2.1.151). Catalysed by chorismate dehydratase: BBD41_04085.
* 3-[(1-Carboxyvinyl)oxy]benzoate <=> 6-Amino-6-deoxyfutalosine. S-Adenosyl-L-methionine + 3-[(1-Carboxyvinyl)oxy]benzoate + H2O <=> 6-Amino-6-deoxyfutalosine + L-Methionine + HCO3- (R10667, EC 2.5.1.120). Catalysed by aminodeoxyfutalosine synthase: BBD41_18865.
* Dehypoxanthine futalosine <=> Cyclic dehypoxanthine futalosine. Dehypoxanthine futalosine + S-Adenosyl-L-methionine <=> Cyclic dehypoxanthine futalosine + 5'-Deoxyadenosine + L-Methionine (R08588, EC 1.21.98.1). Catalysed by cyclic dehypoxanthinyl futalosine synthase: BBD41_20415.
* Cyclic dehypoxanthine futalosine <=> 1,4-Dihydroxy-6-naphthoate. Cyclic dehypoxanthine futalosine <=> 1,4-Dihydroxy-6-naphthoate + Glycerone (R08589, EC 4.1.99.29). Catalysed by 5,8-dihydroxy-2-naphthoate synthase: BBD41_07900.
* Futalosine <=> Dehypoxanthine futalosine. Futalosine + H2O <=> Dehypoxanthine futalosine + Hypoxanthine (R08587, EC 3.2.2.26). Catalysed by futalosine hydrolase: BBD41_07895.
* 2-Oxoglutarate <=> Succinyl-CoA. 2-Oxoglutarate + CoA + NAD+ <=> Succinyl-CoA + CO2 + NADH + H+ (R08549, EC 1.2.1.105). Catalysed by 2-oxoglutarate dehydrogenase E1 component: BBD41_25395; dihydrolipoyl dehydrogenase: BBD41_02860, BBD41_04460; 2-oxoglutarate dehydrogenase E2 component (dihydrolipoamide succinyltransferase): BBD41_25400.
* L-Glutamate <=> 2-Oxoglutarate. 2 L-Glutamate + NADP+ <=> L-Glutamine + 2-Oxoglutarate + NADPH + H+ (R00114, EC 1.4.1.13). Catalysed by glutamate synthase (NADPH) large chain: BBD41_19335; glutamate synthase (NADPH) small chain: BBD41_02845.
* L-Glutamate <=> L-Glutamyl 5-phosphate. ATP + L-Glutamate <=> ADP + L-Glutamyl 5-phosphate (R00239, EC 2.7.2.11). Catalysed by glutamate 5-kinase: BBD41_03775.
* L-Glutamate <=> N-Acetyl-L-glutamate. Acetyl-CoA + L-Glutamate <=> CoA + N-Acetyl-L-glutamate (R00259, EC 2.3.1.1). Catalysed by amino-acid N-acetyltransferase: BBD41_06225; glutamate N-acetyltransferase / amino-acid N-acetyltransferase: BBD41_16675.
* N-Acetyl-L-glutamate <=> N-Acetyl-L-glutamate 5-phosphate. ATP + N-Acetyl-L-glutamate <=> ADP + N-Acetyl-L-glutamate 5-phosphate (R02649, EC 2.7.2.8). Catalysed by acetylglutamate kinase: BBD41_16680.
* Uroporphyrinogen I <=> Coproporphyrinogen I. Uroporphyrinogen I <=> Coproporphyrinogen I + 4 CO2 (R04972, EC 4.1.1.37). Catalysed by uroporphyrinogen decarboxylase: BBD41_22295.
* Coproporphyrinogen III <=> Coproporphyrin III. Coproporphyrinogen III + 3 Oxygen <=> Coproporphyrin III + 3 Hydrogen peroxide (R04178, EC 1.3.3.15). Catalysed by protoporphyrinogen/coproporphyrinogen III oxidase: BBD41_26405.
* Protoporphyrin <=> Magnesium protoporphyrin. ATP + Protoporphyrin + Magnesium cation + H2O <=> ADP + Orthophosphate + Magnesium protoporphyrin + 2 H+ (R03877, EC 6.6.1.1). Catalysed by magnesium chelatase subunit D: BBD41_23195; magnesium chelatase subunit I: BBD41_23190.
* Heme <=> Heme O. Heme + H2O + trans,trans-Farnesyl diphosphate <=> Heme O + Diphosphate (R07411, EC 2.5.1.141). Catalysed by heme o synthase: BBD41_18750.
* Heme O <=> Heme A. Heme O + H2O + 2 Acceptor <=> Heme A + 2 Reduced acceptor (R07412, EC 1.17.99.9). Catalysed by heme a synthase: BBD41_18815.
* Heme <=> 5-Oxo-delta-bilirubin. Heme + 5 Reduced acceptor + 4 Oxygen <=> 5-Oxo-delta-bilirubin + Fe2+ + Formaldehyde + 5 Acceptor + 4 H2O (R10468, EC 1.14.99.48). Catalysed by heme oxygenase (staphylobilin-producing): BBD41_02425, BBD41_15810.
* 3-Phospho-D-glycerate <=> 3-Phospho-D-glyceroyl phosphate. ATP + 3-Phospho-D-glycerate <=> ADP + 3-Phospho-D-glyceroyl phosphate (R01512, EC 2.7.2.3). Catalysed by phosphoglycerate kinase: BBD41_13175.
* 3-Phospho-D-glycerate <=> 3-Phosphonooxypyruvate. 3-Phospho-D-glycerate + NAD+ <=> 3-Phosphonooxypyruvate + NADH + H+ (R01513, EC 1.1.1.95). Catalysed by D-3-phosphoglycerate dehydrogenase / 2-oxoglutarate reductase: BBD41_04245, BBD41_21275.
* L-Serine <=> Pyruvate. L-Serine <=> Pyruvate + Ammonia (R00220, EC 4.3.1.17, 4.3.1.19). Catalysed by L-serine dehydratase: BBD41_12130, BBD41_12135; threonine dehydratase: BBD41_10115.
* L-Serine <=> O-Phospho-L-serine. O-Phospho-L-serine + H2O <=> L-Serine + Orthophosphate (R00582, EC 3.1.3.3). Catalysed by phosphoserine phosphatase: BBD41_03030.
* O-Phospho-L-serine <=> 3-Phosphonooxypyruvate. O-Phospho-L-serine + 2-Oxoglutarate <=> 3-Phosphonooxypyruvate + L-Glutamate (R04173, EC 2.6.1.52). Catalysed by phosphoserine aminotransferase: BBD41_20510.
* L-Cystathionine <=> L-Homocysteine. L-Cystathionine + H2O <=> L-Homocysteine + Ammonia + Pyruvate (R01286, EC 4.4.1.13). Catalysed by cysteine-S-conjugate beta-lyase: BBD41_20410; cysteine-S-conjugate beta-lyase: BBD41_07825.
* L-Homocysteine <=> L-Methionine. 5-Methyltetrahydrofolate + L-Homocysteine <=> Tetrahydrofolate + L-Methionine (R00946, EC 2.1.1.13). Catalysed by 5-methyltetrahydrofolate--homocysteine methyltransferase: BBD41_03015; methionine synthase / methylenetetrahydrofolate reductase (NADH): BBD41_05220.
* 2-(2'-Methylthio)ethylmalic acid <=> 3-(2'-Methylthio)ethylmalic acid (R08620, EC 4.2.1.170). Catalysed by 3-isopropylmalate/(R)-2-methylmalate dehydratase large subunit: BBD41_03750.
* 2-Oxo-5-methylthiopentanoic acid <=> Homomethionine. 2-Oxo-5-methylthiopentanoic acid + L-Amino acid <=> Homomethionine + 2-Oxo acid (R08622, EC 2.6.1.-). Catalysed by branched-chain amino acid aminotransferase: BBD41_07130, BBD41_15450.
* L-Homocysteine <=> L-Methionine. 5-Methyltetrahydropteroyltri-L-glutamate + L-Homocysteine <=> Tetrahydropteroyltri-L-glutamate + L-Methionine (R04405, EC 2.1.1.14). Catalysed by 5-methyltetrahydropteroyltriglutamate--homocysteine methyltransferase: BBD41_02020.
* D-Glycerate <=> 2-Phospho-D-glycerate. D-Glycerate + ATP <=> 2-Phospho-D-glycerate + ADP (R08572, EC 2.7.1.165). Catalysed by glycerate 2-kinase: BBD41_15640.
* 2-Phospho-D-glycerate <=> Phosphoenolpyruvate. 2-Phospho-D-glycerate <=> Phosphoenolpyruvate + H2O (R00658, EC 4.2.1.11). Catalysed by enolase 1/2/3: BBD41_13160.
* 2-Phospho-D-glycerate <=> 3-Phospho-D-glycerate (R01518, EC 5.4.2.11, 5.4.2.12). Catalysed by 2,3-bisphosphoglycerate-dependent phosphoglycerate mutase: BBD41_08190, BBD41_08210, BBD41_22810; 2,3-bisphosphoglycerate-independent phosphoglycerate mutase: BBD41_13165; 2,3-bisphosphoglycerate-dependent phosphoglycerate mutase: BBD41_23680.
* Ammonia <=> L-Glutamine. L-Glutamine + H2O <=> L-Glutamate + Ammonia (R00256, EC 3.5.1.2, 6.3.5.5). Catalysed by glutaminase: BBD41_02065; carbamoyl-phosphate synthase large subunit: BBD41_05680; carbamoyl-phosphate synthase small subunit: BBD41_05685; phosphoribosylformylglycinamidine synthase subunit PurQ / glutaminase: BBD41_10245.
* L-Proline <=> (S)-1-Pyrroline-5-carboxylate. L-Proline + NAD+ <=> (S)-1-Pyrroline-5-carboxylate + NADH + H+ (R01248, EC 1.5.1.2). Catalysed by pyrroline-5-carboxylate reductase: BBD41_03785.
* L-Proline <=> (S)-1-Pyrroline-5-carboxylate. L-Proline + NADP+ <=> (S)-1-Pyrroline-5-carboxylate + NADPH + H+ (R01251, EC 1.5.1.2). Catalysed by pyrroline-5-carboxylate reductase: BBD41_03785.
* L-Proline <=> (S)-1-Pyrroline-5-carboxylate. L-Proline + Quinone <=> (S)-1-Pyrroline-5-carboxylate + Hydroquinone (R01253, EC 1.5.5.2). Catalysed by proline dehydrogenase: BBD41_12470, BBD41_21550, BBD41_28180.
* ATP + Glycerol <=> ADP + sn-Glycerol 3-phosphate (R00847, EC 2.7.1.30). Catalysed by glycerol kinase: BBD41_24060.
* Links D-Glyceraldehyde and D-Glycerate. D-Glyceraldehyde + NAD+ + H2O <=> D-Glycerate + NADH + H+ (R01752, EC 1.2.1.3). Catalysed by aldehyde dehydrogenase (NAD+): BBD41_18980.
* Links Triacylglycerol and 1,2-Diacyl-sn-glycerol. Triacylglycerol + H2O <=> 1,2-Diacyl-sn-glycerol + Fatty acid (R02250, EC 3.1.1.3). Catalysed by triacylglycerol lipase: BBD41_23470.
* CDP-diacylglycerol <=> Phosphatidylserine. CDP-diacylglycerol + L-Serine <=> CMP + Phosphatidylserine (R01800, EC 2.7.8.8). Catalysed by CDP-diacylglycerol---serine O-phosphatidyltransferase: BBD41_17215.
* Phosphatidylserine <=> Phosphatidylethanolamine. Phosphatidylserine <=> Phosphatidylethanolamine + CO2 (R02055, EC 4.1.1.65). Catalysed by phosphatidylserine decarboxylase: BBD41_19055.
* Phosphatidate <=> CDP-diacylglycerol. CTP + Phosphatidate <=> Diphosphate + CDP-diacylglycerol (R01799, EC 2.7.7.41). Catalysed by phosphatidate cytidylyltransferase: BBD41_24760.
* Phosphatidate <=> 1-Acyl-sn-glycerol 3-phosphate. Phosphatidate + CoA <=> 1-Acyl-sn-glycerol 3-phosphate + Acyl-CoA (R02241, EC 2.3.1.51). Catalysed by 1-acyl-sn-glycerol-3-phosphate acyltransferase: BBD41_04185.
* 1,2-Diacyl-sn-glycerol <=> Phosphatidate. ATP + 1,2-Diacyl-sn-glycerol <=> ADP + Phosphatidate (R02240, EC 2.7.1.107). Catalysed by diacylglycerol kinase (ATP): BBD41_10000.
* ADP <=> ATP. ATP + NDP <=> ADP + Nucleoside triphosphate (R00331, EC 2.7.4.6). Catalysed by nucleoside-diphosphate kinase: BBD41_04075.
* L-Ornithine <=> L-Glutamate 5-semialdehyde. L-Ornithine + 2-Oxoglutarate <=> L-Glutamate 5-semialdehyde + L-Glutamate (R00667, EC 2.6.1.13). Catalysed by ornithine--oxo-acid transaminase: BBD41_05060.
* L-Glutamate 5-semialdehyde <=> L-Glutamyl 5-phosphate. L-Glutamate 5-semialdehyde + Orthophosphate + NADP+ <=> L-Glutamyl 5-phosphate + NADPH + H+ (R03313, EC 1.2.1.41). Catalysed by glutamate-5-semialdehyde dehydrogenase: BBD41_03780.
* N-Acetyl-L-glutamate 5-semialdehyde <=> N-Acetyl-L-glutamate 5-phosphate. N-Acetyl-L-glutamate 5-semialdehyde + Orthophosphate + NADP+ <=> N-Acetyl-L-glutamate 5-phosphate + NADPH + H+ (R03443, EC 1.2.1.38). Catalysed by N-acetyl-gamma-glutamyl-phosphate reductase: BBD41_16670.
* S-Adenosylmethioninamine + Putrescine <=> Spermidine. S-Adenosylmethioninamine + Putrescine <=> 5'-Methylthioadenosine + Spermidine (R01920, EC 2.5.1.16). Catalysed by spermidine synthase: BBD41_13710.
